One subsystem of 2024217.0 (lanl/friendlyNets), a genome-scale metabolic model of Prevotella sp. P5-50: 3 reactions and 3 genes.
The model file names no subsystems; reactions are grouped by the subsystem or pathway that their identifiers have in BiGG, VMH, KEGG or MetaCyc, so a group may be only a fragment of its pathway.

reaction | equation | compartment | EC | gene rule | PMID
UDP-N-acetylmuramate:L-alanine ligase (ADP-forming) | UDP-MurNAc + ATP + L-Alanine -> UDP-N-acetylmuramoyl-L-alanine + ADP + Phosphate + H+ | cytosol | 6.3.2.8 | WP_094391739.1 | -
UDP-N-acetylmuramoyl-L-alanine:D-glutamate ligase(ADP-forming) | D-Glutamate + ATP + UDP-N-acetylmuramoyl-L-alanine -> ADP + Phosphate + H+ + UDP-N-acetylmuramoyl-L-alanyl-D-glutamate | cytosol | 6.3.2.9 | WP_094434647.1 | -
glutamate racemase | L-Glutamate <-> D-Glutamate | cytosol | 5.1.1.3 | WP_094434031.1 | -

Genes: WP_094391739.1, WP_094434647.1, WP_094434031.1

Subsystem: D-Glutamine and D-glutamate metabolism